Propanoate metabolism in Listeria monocytogenes serotype 4a (strain L99)
Subsystem of Path2Models BMID000000142787, a genome-scale metabolic model of Listeria monocytogenes serotype 4a (strain L99). It holds 19 reactions and 23 genes.
The model assigns no subsystems; reactions are grouped by the KEGG pathway of their KEGG reaction, so a group may be only a fragment of its pathway. Arrows are two-way because the pipeline did not curate directions.

1. Acetyl-CoA:acetyl-CoA C-acetyltransferase (MNXR341_i), EC 2.3.1.16, 2.3.1.9
   CoA + acetoacetyl-CoA(4-) <=> 2 acetyl-CoA(4-)  (intracellular)
   Genes: lmo4a_1472

2. 3-Oxopropanoate:NAD+ oxidoreductase (decarboxylating, CoA-acetylating) (MNXR3607_i), EC 1.2.1.-, 1.2.1.18, 1.2.1.27
   CoA + 3-oxopropanoate + NAD(+) <=> NADH(2-) + CO(2) + acetyl-CoA(4-)  (intracellular)
   Genes: lmo4a_0396

3. 3-Oxopropanoate:NADP+ oxidoreductase (decarboxylating, CoA-acetylating) (MNXR5704_i), EC 1.2.1.-, 1.2.1.18
   CO(2) + acetyl-CoA(4-) + NADPH <=> CoA + 3-oxopropanoate + NADP(+)  (intracellular)
   Genes: lmo4a_0396

4. 3-oxopropanoate:NADP+ oxidoreductase (CoA-malonylating) (MNXR8994_i), EC 1.2.1.-, 1.2.1.18, 1.2.1.75
   H(+) + malonyl-CoA(5-) + NADPH <=> CoA + 3-oxopropanoate + NADP(+)  (intracellular)
   Genes: lmo4a_0396

5. Acetyl-CoA:propanoate CoA-transferase (MNXR8460_i), EC 2.8.3.1
   acetate + propionyl-CoA(4-) <=> acetyl-CoA(4-) + propionate  (intracellular)
   Genes: lmo4a_2232

6. Acetyl-CoA:carbon-dioxide ligase (ADP-forming) (MNXR358_i), EC 6.4.1.2
   H(+) + malonyl-CoA(5-) + ADP + phosphate <=> acetyl-CoA(4-) + ATP + bicarbonate  (intracellular)
   Genes: lmo4a_1413 or lmo4a_1414 or lmo4a_1628 or lmo4a_1629

7. ATP:propanoate adenylyltransferase (MNXR5887_i), EC 2.8.3.1, 6.2.1.1, 6.2.1.17
   H(+) + ATP + propionate <=> diphosphate(3-) + propanoyl-AMP(1-)  (intracellular)
   Genes: lmo4a_2783

8. Propionyladenylate:CoA propionyltransferase (MNXR5630_i), EC 6.2.1.1, 6.2.1.17
   H(+) + AMP + propionyl-CoA(4-) <=> CoA + propanoyl-AMP(1-)  (intracellular)
   Genes: lmo4a_2783

9. ATP:propanoate phosphotransferase (MNXR4375_i), EC 2.7.2.1, 2.7.2.15
   ATP + propionate <=> propanoyl phosphate + ADP  (intracellular)
   Genes: lmo4a_1151 or lmo4a_1637

10. propanoyl-CoA:phosphate propanoyltransferase (MNXR4501_i), EC 2.3.1.8, 2.3.1.n10
   CoA + propanoyl phosphate <=> propionyl-CoA(4-) + phosphate  (intracellular)
   Genes: lmo4a_2163 or lmo4a_1143

11. (S)-Methylmalonate semialdehyde:NAD+ oxidoreductase (CoA-propanoylating) (MNXR3609_i), EC 1.2.1.27
   CoA + NAD(+) + (S)-methylmalonate semialdehyde <=> NADH(2-) + CO(2) + propionyl-CoA(4-)  (intracellular)
   Genes: lmo4a_0396

12. Propane-1,3-diol:NAD+ 1-oxidoreductase (MNXR15038_i), EC 1.1.1.1, 1.1.1.202
   H(+) + NADH(2-) + propanal <=> propan-1-ol + NAD(+)  (intracellular)
   Genes: lmo4a_1149

13. propanal:NAD+ oxidoreductase (CoA-acylating) (MNXR3606_i), EC 1.2.1.10, 1.2.1.27
   H(+) + NADH(2-) + propionyl-CoA(4-) <=> CoA + NAD(+) + propanal  (intracellular)
   Genes: lmo4a_1148

14. 3-Oxopropanoate:NAD+ oxidoreductase (decarboxylating, CoA-acetylating) (MNXR15324_i), EC 1.2.1.18
   H(+) + NADH(2-) + (R)-methylmalonyl-CoA(5-) <=> CoA + NAD(+) + (S)-methylmalonate semialdehyde  (intracellular)
   Genes: lmo4a_0396

15. 2-Hydroxybutyrate:NAD+ oxidoreductase (MNXR96_i), EC 1.1.1.27
   H(+) + NADH(2-) + 2-oxobutanoate <=> 2-hydroxybutyrate + NAD(+)  (intracellular)
   Genes: lmo4a_0226 or lmo4a_1590 or lmo4a_1724

16. propane-1,2-diol hydro-lyase (MNXR7633_i), EC 4.2.1.28
   H2O + propanal <=> propane-1,2-diol  (intracellular)
   Genes: lmo4a_1136 or lmo4a_1137 or lmo4a_1138

17. propanoyl-CoA:formate C-propanoyltransferase (MNXR3938_i), EC 2.3.1.54
   formate + propionyl-CoA(4-) <=> CoA + 2-oxobutanoate  (intracellular)
   Genes: lmo4a_1463 or lmo4a_1974

18. lactoyl-CoA:propanoate CoA-transferase (MNXR14826_i), EC 2.8.3.1
   (S)-lactate + propionyl-CoA(4-) <=> lactoyl-CoA(4-) + propionate  (intracellular)
   Genes: lmo4a_2232

19. glycerone-phosphate phosphate-lyase (methylglyoxal-forming) (MNXR3520_i), EC 4.2.3.3
   methylglyoxal + phosphate <=> glycerone phosphate  (intracellular)
   Genes: lmo4a_1963

Genes: lmo4a_1472, lmo4a_0396, lmo4a_1136, lmo4a_1137, lmo4a_1138, lmo4a_1149, lmo4a_1148, lmo4a_1963, lmo4a_2232, lmo4a_1413, lmo4a_1414, lmo4a_1628, lmo4a_1629, lmo4a_2163, lmo4a_1143, lmo4a_1463, lmo4a_1974, lmo4a_2783, lmo4a_1151, lmo4a_1637, lmo4a_0226, lmo4a_1590, lmo4a_1724